One subsystem of 1134454.3 (emmamglass/PATHGENN), a genome-scale metabolic model of Cutibacterium acnes HL096PA1: 3 reactions and 1 gene.
The model file names no subsystems; reactions are grouped by the subsystem or pathway that their identifiers have in BiGG, VMH, KEGG or MetaCyc, so a group may be only a fragment of its pathway.
The model names genes by KEGG entries, such as mgg:MPLG2_2121. These are probably homologs, not this organism's own genes.

1. 4,4'-Diapophytoene:Fad Oxidoreductase, EC 1.3.8.2
   FADH2 + 4,4'-Diaponeurosporene → (6E,8E,10E,12E,14E,16E,18E)-2,6,10,15,19,23-hexamethyltetracosa-2,6,8,10,12,14,16,18,22-nonaene + FAD  (cytosol)
   Genes: mgg:MPLG2_2121

2. 4,4'-Diapophytoene:Fad Oxidoreductase, EC 1.3.8.2
   (6E,8E,10E,12E,14E,16E,18E)-2,6,10,15,19,23-hexamethyltetracosa-2,6,8,10,12,14,16,18,22-nonaene + FADH2 → FAD + (6E,8E,10E,12E,14E,18E)-2,6,10,15,19,23-hexamethyltetracosa-2,6,8,10,12,14,18,22-octaene  (cytosol)
   Genes: mgg:MPLG2_2121

3. 4,4'-Diapophytoene:Fad Oxidoreductase, EC 1.3.8.2
   (6E,8E,10E,12E,14E,18E)-2,6,10,15,19,23-hexamethyltetracosa-2,6,8,10,12,14,18,22-octaene + FADH2 → Dehydrosqualene + FAD  (cytosol)
   Genes: mgg:MPLG2_2121

Subsystem: staphyloxanthin biosynthesis